Path2Models BMID000000141420: Glutathione metabolism
Organism: Pseudonocardia dioxanivorans (strain ATCC 55486 / DSM 44775 / JCM 13855 / CB1190)
20 reactions and 53 genes.
The model assigns no subsystems; reactions are grouped by the KEGG pathway of their KEGG reaction, so a group may be only a fragment of its pathway. Arrows are two-way because the pipeline did not curate directions.

- H(+) + 6-O-phosphono-D-glucono-1,5-lactone + NADPH ⇌ NADP(+) + beta-D-glucose 6-phosphate(2-) in the intracellular. D-glucose-6-phosphate:NADP+ 1-oxidoreductase (EC 1.1.1.49), encoded by Psed_3409 or Psed_3500 or Psed_3910 or Psed_5841 or Psed_6420 or MetaCyc_GHMF_3445_MONOMER or MetaCyc_GHMF_3535_MONOMER or MetaCyc_GHMF_3950_MONOMER or MetaCyc_GHMF_5895_MONOMER or MetaCyc_GHMF_6474_MONOMER.
- CO(2) + D-ribulose 5-phosphate(2-) + NADPH ⇌ 6-phosphonatooxy-D-gluconate + NADP(+) in the intracellular. 6-phospho-D-gluconate:NADP+ 2-oxidoreductase (decarboxylating) (EC 1.1.1.-, 1.1.1.44), encoded by Psed_3909 or Psed_5086 or MetaCyc_GHMF_803_MONOMER or MetaCyc_GHMF_3799_MONOMER or MetaCyc_GHMF_5936_MONOMER or MetaCyc_GHMF_6518_MONOMER or MetaCyc_GHMF_3949_MONOMER or MetaCyc_GHMF_5135_MONOMER.
- H(+) + 6-phospho-2-dehydro-D-gluconate(3-) + NADPH ⇌ 6-phosphonatooxy-D-gluconate + NADP(+) in the intracellular. 6-phospho-D-gluconate:NADP+ 2-oxidoreductase (EC 1.1.1.43), encoded by MetaCyc_GHMF_6048_MONOMER.
- CO(2) + 2-oxoglutarate + NADPH ⇌ NADP(+) + isocitrate(3-) in the intracellular. Isocitrate:NADP+ oxidoreductase (decarboxylating) (EC 1.1.1.42), encoded by Psed_5312.
- H(+) + glutathione disulfide(2-) + NADPH ⇌ NADP(+) + 2 glutathione in the intracellular. glutathione:NADP+ oxidoreductase (EC 1.6.4.2, 1.8.1.7), encoded by Psed_4694.
- hydrogen peroxide + 2 glutathione ⇌ glutathione disulfide(2-) + 2 H2O in the intracellular. glutathione:hydrogen-peroxide oxidoreductase (EC 1.11.1.9), encoded by Psed_5209.
- H2O + glutathione ⇌ L-cysteinylglycine + L-glutamate in the intracellular. glutathione gamma-glutamylaminopeptidase (EC 2.3.2.2, 3.4.11.4, 3.4.19.13), encoded by Psed_1341.
- H2O + L-cysteinylglycine ⇌ glycine + L-cysteine zwitterion in the intracellular. L-cysteinylglycine dipeptidase (EC 3.4.11.1, 3.4.11.2, 3.4.11.23, 3.4.13.-, 3.4.13.18, 3.4.13.3), encoded by Psed_1891 or Psed_4563.
- H(+) + L-gamma-glutamyl-L-cysteinate(1-) + ADP + phosphate ⇌ ATP + L-cysteine zwitterion + L-glutamate in the intracellular. L-glutamate:L-cysteine gamma-ligase (ADP-forming) (EC 6.3.2.2), encoded by Psed_3383 or MetaCyc_GHMF_3419_MONOMER or MetaCyc_GHMF_4011_MONOMER.
- H2O + R-S-Glutathione ⇌ H(+) + R-S-Cysteinylglycine + L-glutamate in the intracellular. (5-Glutamyl)-peptide:amino-acid 5-glutamyltransferase (EC 2.3.2.2), encoded by Psed_1341.
- H2O + R-S-Cysteinylglycine ⇌ S-alkyl-L-cysteine + glycine in the intracellular. R04951 (EC 3.4.11.1, 3.4.11.2, 3.4.11.23, 3.4.13.-), encoded by Psed_1891 or Psed_4563.
- H(+) + glutathione + ADP + phosphate ⇌ glycine + ATP + L-gamma-glutamyl-L-cysteinate(1-) in the intracellular. gamma-L-glutamyl-L-cysteine:glycine ligase (ADP-forming) (EC 6.3.2.3), no gene assigned.
- 2 H2O + ATP + 5-oxo-L-prolinate ⇌ H(+) + ADP + L-glutamate + phosphate in the intracellular. 5-oxo-L-proline amidohydrolase (ATP-hydrolysing) (EC 3.5.2.9), encoded by MetaCyc_GHMF_3121_MONOMER or MetaCyc_GHMF_5965_MONOMER or MetaCyc_GHMF_6523_MONOMER or MetaCyc_GHMF_1175_MONOMER or MetaCyc_GHMF_1176_MONOMER or MetaCyc_GHMF_2493_MONOMER or MetaCyc_GHMF_2704_MONOMER or MetaCyc_GHMF_2705_MONOMER or MetaCyc_GHMF_2989_MONOMER or MetaCyc_GHMF_2990_MONOMER or MetaCyc_GHMF_3268_MONOMER or MetaCyc_GHMF_3590_MONOMER or MetaCyc_GHMF_3591_MONOMER or MetaCyc_GHMF_4680_MONOMER or MetaCyc_GHMF_4681_MONOMER or MetaCyc_GHMF_5557_MONOMER or MetaCyc_GHMF_5967_MONOMER or MetaCyc_GHMF_6390_MONOMER or MetaCyc_GHMF_6391_MONOMER.
- H(+) + an L-amino acid + glutathione ⇌ 5-L-glutamyl amino acid + L-cysteinylglycine in the intracellular. glutathione:L-amino-acid 5-glutamyltransferase (EC 2.3.2.2), encoded by Psed_1341 or MetaCyc_GHMF_1365_MONOMER.
- H(+) + an L-amino acid + 5-oxo-L-prolinate ⇌ 5-L-glutamyl amino acid in the intracellular. (5-L-Glutamyl)-L-amino-acid 5-glutamyltransferase (cyclizing) (EC 2.3.2.4), no gene assigned.
- H(+) + trypanothione(1+) + ADP + phosphate ⇌ glutathionylspermidinium(2+) + ATP + glutathione in the intracellular. glutathionylspermidine:glutathione ligase (ADP-forming) (EC 6.3.1.9), encoded by MetaCyc_GHMF_174_MONOMER.
- H(+) + L-ornithinium(1+) ⇌ putrescine + CO(2) in the intracellular. L-ornithine carboxy-lyase (putrescine-forming) (EC 4.1.1.17), encoded by Psed_3346 or MetaCyc_GHMF_3382_MONOMER.
- H(+) + spermidine(3+) + 5'-S-methyl-5'-thioadenosine ⇌ putrescine + S-adenosylmethioninaminium in the intracellular. S-adenosylmethioninamine:putrescine 3-aminopropyltransferase (EC 2.5.1.16), encoded by Psed_3345 or MetaCyc_GHMF_3381_MONOMER.
- H(+) + 5'-S-methyl-5'-thioadenosine + spermine(4+) ⇌ spermidine(3+) + S-adenosylmethioninaminium in the intracellular. S-adenosylmethioninamine:spermidine 3-aminopropyltransferase (EC 2.5.1.16, 2.5.1.22), encoded by Psed_3345.
- H(+) + 5'-S-methyl-5'-thioadenosine + aminopropylcadaverine ⇌ S-adenosylmethioninaminium + cadaverine in the intracellular. S-adenosylmethioninamine:cadaverine 3-aminopropyltransferase (EC 2.5.1.16), encoded by Psed_3345.